SRR9220652.asm1 (Gibbons-Lab/2021_microbiome_course_data): Pentose phosphate pathway
Organism: an organism or community that the file does not name
14 reactions and 18 genes.
The model file names no subsystems; reactions are grouped by the subsystem or pathway that their identifiers have in BiGG, VMH, KEGG or MetaCyc, so a group may be only a fragment of its pathway.

reaction | equation | compartment | EC | gene rule | PMID
2-dehydro-3-deoxy-phosphogluconate aldolase | 2-Dehydro-3-deoxy-D-gluconate 6-phosphate → Glyceraldehyde 3-phosphate + Pyruvate | cytosol | 4.1.2.14, 4.1.2.55 | k141_31_27 or k141_5_15 | -
Transketolase | Alpha-D-Ribose 5-phosphate + D-Xylulose 5-phosphate ⇌ Glyceraldehyde 3-phosphate + Sedoheptulose 7-phosphate | cytosol | 2.2.1.1 | k141_36_51 | -
Transketolase | D-Erythrose 4-phosphate + D-Xylulose 5-phosphate ⇌ D-Fructose 6-phosphate + Glyceraldehyde 3-phosphate | cytosol | 2.2.1.1 | k141_36_51 | -
Phosphofructokinase (s7p) | ATP + Sedoheptulose 7-phosphate → ADP + H+ + Sedoheptulose 1,7-bisphosphate | cytosol | 2.7.1.11 | k141_24_2 | -
Sedoheptulose 1,7-bisphosphate D-glyceraldehyde-3-phosphate-lyase | Sedoheptulose 1,7-bisphosphate ⇌ Dihydroxyacetone phosphate + D-Erythrose 4-phosphate | cytosol | 4.1.2.13 | k141_18_6 or k141_21_1 or k141_56_10 | -
Sedoheptulose-bisphosphatase | H2O + Sedoheptulose 1,7-bisphosphate → Phosphate + Sedoheptulose 7-phosphate | cytosol | 3.1.3.11, 3.1.3.37 | k141_89_44 | -
Glucose 6-phosphate dehydrogenase | D-Glucose 6-phosphate + NADP+ ⇌ 6-phospho-D-glucono-1,5-lactone + H+ + NADPH | cytosol | 1.1.1.363, 1.1.1.49 | k141_106_2 | -
6-phosphogluconolactonase | 6-phospho-D-glucono-1,5-lactone + H2O → 6-Phospho-D-gluconate + H+ | cytosol | 3.1.1.31 | k141_106_2 or k141_176_66 or k141_178_21 | -
Phosphogluconate dehydrogenase | 6-Phospho-D-gluconate + NADP+ → CO2 + NADPH + D-Ribulose 5-phosphate | cytosol | 1.1.1.351, 1.1.1.44 | k141_88_4 | -
Ribulose 5-phosphate 3-epimerase | D-Ribulose 5-phosphate ⇌ D-Xylulose 5-phosphate | cytosol | 5.1.3.1 | k141_0_11 or k141_0_23 or k141_142_7 | -
Ribose-5-phosphate isomerase | Alpha-D-Ribose 5-phosphate ⇌ D-Ribulose 5-phosphate | cytosol | 5.3.1.6 | k141_21_11 | -
Glucose 6 phosphate isomerase | D-Glucose 6-phosphate ⇌ Beta D glucose 6 phosphate | cytosol | 5.1.3.15, 5.3.1.9 | k141_139_1 | -
Beta-D-Glucose-6-phosphate NADP+ 1-oxoreductase | Beta D glucose 6 phosphate + NADP+ → 6-phospho-D-glucono-1,5-lactone + H+ + NADPH | cytosol | 1.1.1.363, 1.1.1.49 | k141_106_2 | -
PPM2_2 | 2-deoxy-alpha-D-ribose 1-phosphate → 2-Deoxy-D-ribose 5-phosphate + 2 H+ | cytosol | - | k141_21_16 | -

Genes: k141_31_27, k141_5_15, k141_18_6, k141_21_1, k141_56_10, k141_106_2, k141_139_1, k141_88_4, k141_24_2, k141_176_66, k141_178_21, k141_21_16, k141_0_11, k141_0_23, k141_142_7, k141_21_11, k141_89_44, k141_36_51